created_PA14 (Linelili/Creation_Pipeline): Lipopolysaccharide biosynthesis
Organism: Pseudomonas aeruginosa UCBPP-PA14
41 reactions and 34 genes.

reaction | equation | compartment | EC | gene rule | PMID
UTP-glucose-1-phosphate uridylyltransferase | UTP + Glucose-1-phosphate ⇌ PPi + UDP-glucose | cytosol | 2.7.7.9 | PA14_38350 | -
alpha 1,3-glucosyltransferase | 3 UDP-glucose + Pseudomonas aeruginosa LPS core precursor 3 + KDO2-lipidA → 3 UDP + Pseudomonas aeruginosa LPS core precursor 4 + KDO2-lipidA | cytosol | - | PA14_66230 | -
L-rhamnotransferase | 2 dTDP-rhamnose + Pseudomonas aeruginosa LPS core precursor 4 + KDO2-lipidA → 2 dTDP + Pseudomonas aeruginosa LPS core precursor 5 + KDO2-lipidA | cytosol | - | - | -
b-D-glucosyltransferase | UDP-glucose + Pseudomonas aeruginosa LPS core precursor 5 + KDO2-lipidA → UDP + Pseudomonas aeruginosa LPS core precursor 6 + KDO2-lipidA | cytosol | - | PA14_66230 | -
Pseudomonas aeruginosa LPS lumped 2,4,and 6 heptokinases | 3 ATP + Pseudomonas aeruginosa LPS core precursor 6 + KDO2-lipidA → 3 ADP + 3 H+ + Pseudomonas aeruginosa LPS core precursor 7 + KDO2-lipidA | cytosol | - | PA14_66220 and PA14_66210 | -
Pseudomonas aeruginosa LPS lumped L-ala and CONH2 addition reaction | L-Alanine + Carbamoylphosphate + Pseudomonas aeruginosa LPS core precursor 7 + KDO2-lipidA → H2O + Phosphate + Pseudomonas aeruginosa LPS core + KDO2-lipidA | cytosol | - | - | -
Pseudomonas aeruginosa LPS B band synthesis | Pseudomonas aeruginosa LPS core + KDO2-lipidA + Man(2NAc3N)(3,-CH3C=NH)A-(beta1,4)-Man(2NAc3NAc)A-(beta1,3)-Fuc2NAc-PP-Undecaprenyl ⇌ Bactoprenyl diphosphate + Pseudomonas aeruginosa B-band lipopolysaccharide | cytosol | - | PA14_23390 and PA14_23360 | -
Pseudomonas aeruginosa LPS A-band synthesis | Pseudomonas aeruginosa LPS core + KDO2-lipidA + Rha-(a1,2)-Rha-(a1,3)-Rha-(a1,3)-Rha-(a1,3)-N-acetylglucosamine pyrophosphorylundecaprenol → Bactoprenyl diphosphate + Pseudomonas aeruginosa A-band lipopolysaccharide | cytosol | - | - | -
Fuc2NAc-PP-undecap synthesis | Undecaprenylphosphate + UDP-N-acetyl fucosamine ⇌ UMP + Fuc2NAc-PP-Undecaprenyl | cytosol | - | PA14_23460 | -
UDP-diacyl-GlcN pyrophosphatase | H2O + UDP-2-NH-(3OH-C12:0),3-O-(3OH-C10:0)glucosamine ⇌ 2 H+ + UMP + Pseudomonas aeruginosa Lipid X | cytosol | - | PA14_41400 | -
GlcNac-pyrophosphorylundecaprenol synthesis | UDP-N-acetylglucosamine + Undecaprenylphosphate ⇌ UMP + Undecaprenyl diphospho N-acetyl-glucosamine | cytosol | 2.7.8.33 | PA14_23460 | -
Man(2NAc3NAc)A-(beta1,3)-Fuc2NAc-PP-undecap synthesis | UDP-N-acetyl-D-mannosamine (2NAc(CH3C=NH)) acid + Fuc2NAc-PP-Undecaprenyl ⇌ UMP + Man(2NAc3NAc)A-(beta1,3)-Fuc2NAc-PP-Undecaprenyl | cytosol | - | PA14_23410 | -
Man(2NAc3N)(3,-CH3C=NH)A-(beta1,4)-Man(2NAc3NAc)A-(beta1,3)-Fuc2NAc-PP-undecap synthesis | UDP-N-acetyl-D-manosamine (2NAc3NAc) acid + Man(2NAc3NAc)A-(beta1,3)-Fuc2NAc-PP-Undecaprenyl ⇌ UMP + Man(2NAc3N)(3,-CH3C=NH)A-(beta1,4)-Man(2NAc3NAc)A-(beta1,3)-Fuc2NAc-PP-Undecaprenyl | cytosol | - | PA14_23440 | -
Rha-(a1,3)-GlcNac-pyrophosphorylundecaprenol synthesis | Undecaprenyl diphospho N-acetyl-glucosamine + GDP-D-rhamnose → UMP + Rha-(alpha1,3)-N-acetylglucosamine pyrophosphorylundecaprenol | cytosol | - | PA14_71910 | -
Rha-(a1,3)-Rha-(a1,3)-Rha-(a1,3)-GlcNac-pyrophosphorylundecaprenol synthesis | 2 GDP-D-rhamnose + Rha-(alpha1,3)-N-acetylglucosamine pyrophosphorylundecaprenol → 2 GMP + Rha-(a1,3)-Rha-(a1,3)-Rha-(a1,3)-N-acetylglucosamine pyrophosphorylundecaprenol | cytosol | - | PA14_71920 | -
A-band O-antigen synthesis | GDP-D-rhamnose + Rha-(a1,3)-Rha-(a1,3)-Rha-(a1,3)-N-acetylglucosamine pyrophosphorylundecaprenol → GMP + Rha-(a1,2)-Rha-(a1,3)-Rha-(a1,3)-Rha-(a1,3)-N-acetylglucosamine pyrophosphorylundecaprenol | cytosol | - | PA14_71930 | -
pseudomonas Lipid A disaccaride synthase | Pseudomonas aeruginosa Lipid X + UDP-2-NH-(3OH-C12:0),3-O-(3OH-C10:0)glucosamine ⇌ UDP + H+ + Pseudomonas Lipid A Disaccharide | cytosol | 2.4.1.182 | PA14_17220 | -
Pseudomonas Tetraacyldisaccharide 4'kinase | ATP + Pseudomonas Lipid A Disaccharide ⇌ ADP + H+ + Pseudomonas aeruginosa Lipid A precursor | cytosol | - | PA14_25510 | -
Pseudomonas Lipid A Reaction | Dodecanoyl-ACP + 2-hydroxydodecanoyl-[acyl-carrier protein] + Pseudomonas aeruginosa Lipid A precursor ⇌ 2 ACP + Pseudomonas aeruginosa Lipid A | cytosol | - | PA14_00120 or PA14_22050 | -
Pseudomonas lipid A reaction 2 | 2 Dodecanoyl-ACP + Pseudomonas aeruginosa Lipid A precursor ⇌ 2 ACP + Pseudomonas aeruginosa Lipid A | cytosol | - | PA14_22050 | -
acyl-[acyl-carrier-protein]-UDP-N-acetylglucosamine O-acyltransferase | UDP-N-acetylglucosamine + (R)-3-Hydroxydecanoyl-[acyl-carrier protein] ⇌ ACP + UDP-3-O-(3OH-C10:0)-N-acetylglucosamine | cytosol | - | PA14_17210 | -
Pseudomonas UDP-3-O-(acyl)glucosamine acyltransferase | D-3-Hydroxydodecanoyl-[acp] + UDP-3-O-(3OH-C10:0)-D-glucosamine ⇌ H+ + ACP + UDP-2-NH-(3OH-C12:0),3-O-(3OH-C10:0)glucosamine | cytosol | - | PA14_17180 | -
UDP-3-0-acyl N-acetylglucosamine deacetylase | H2O + UDP-3-O-(3OH-C10:0)-N-acetylglucosamine ⇌ Acetate + UDP-3-O-(3OH-C10:0)-D-glucosamine | cytosol | - | PA14_57260 | -
3-deoxy-D-manno-octulosonic acid transferase | CMP-KDO + Pseudomonas aeruginosa Lipid A ⇌ CMP + H+ + Pseudomonas aeruginosa KDO-lipidA | cytosol | - | PA14_65960 | -
3-deoxy-D-manno-octulosonic acid transferase | CMP-KDO + Pseudomonas aeruginosa KDO-lipidA ⇌ CMP + H+ + Pseudomonas aeruginosa KDO2-lipidA | cytosol | - | PA14_65960 | -
heptosyltransferase I | ADP-L-glycero-D-manno-heptose + Pseudomonas aeruginosa KDO2-lipidA → ADP + Pseudomonas aeruginosa LPS core precursor 1 + KDO2-lipidA | cytosol | - | PA14_66240 | -
heptosyltransferase II | ADP-L-glycero-D-manno-heptose + Pseudomonas aeruginosa LPS core precursor 1 + KDO2-lipidA → ADP + Pseudomonas aeruginosa LPS core precursor 2 + KDO2-lipidA | cytosol | - | PA14_66250 | -
alpha 1,3-glucosyltransferase | UDP-galactose + Pseudomonas aeruginosa LPS core precursor 2 + KDO2-lipidA → UDP + Pseudomonas aeruginosa LPS core precursor 3 + KDO2-lipidA | cytosol | - | PA14_66230 | -
UDP-N-acetylglucosamine 2-epimerase | UDP-N-acetylglucosamine ⇌ UDP-N-acetyl-D-mannosamine | cytosol | 5.1.3.14 | PA14_23370 | -
UDP-N-acetyl-mannosamine aminase | NH3 + UDP-N-acetyl-D-mannosamine ⇌ H+ + UDP-N-acetyl-D-mannosamine-3-N | cytosol | - | unassigned | -
UDP-N-acetyl-mannosamine-3-N dehydrogenase | UDP-N-acetyl-D-mannosamine-3-N ⇌ H+ + UDP-N-acetyl-D-mannosamine (2NAc3N) acid | cytosol | - | PA14_23380 | -
UDP-N-acetyl-mannosamine (2NAc3N) acid (CH3C=NH) addase | UDP-N-acetyl-D-mannosamine (2NAc3N) acid → UDP-N-acetyl-D-mannosamine (2NAc(CH3C=NH)) acid | cytosol | - | - | -
2-dehydro-3-deoxy-phosphooctonate aldolase | H2O + Phosphoenolpyruvate + D-Arabinose5-phosphate → Phosphate + H+ + 3-Deoxy-D-manno-octulosonate8-phosphate | cytosol | 2.5.1.55, 4.1.2.16 | PA14_17310 | -
3-deoxy-manno-octulosonate-8-phosphatase | H2O + 3-Deoxy-D-manno-octulosonate8-phosphate → Phosphate + H+ + KDO | cytosol | 3.1.3.45 | PA14_57900 | -
3-deoxy-manno-octulosonate cytidylyltransferase | CTP + KDO → PPi + CMP-KDO | cytosol | 2.7.7.38 | PA14_25530 | -
sedoheptulose 7-phosphate isomerase | Sedoheptulose7-phosphate ⇌ D-Glycero-D-manno-heptose7-phosphate | cytosol | 5.-.-.- | PA14_57500 | -
D-glycero-D-manno-heptose 7-phosphate kinase | ATP + D-Glycero-D-manno-heptose7-phosphate ⇌ ADP + D-Glycero-D-manno-heptose1-7-bisphosphate | cytosol | 2.7.-.-, 2.7.1.- | PA14_66060 | -
D-glycero-D-manno-heptose 1,7-bisphosphate phosphatase | H2O + D-Glycero-D-manno-heptose1-7-bisphosphate → Phosphate + H+ + D-Glycero-D-manno-heptose1-phosphate | cytosol | 3.1.-.- | PA14_00070 | -
D-glycero-D-manno-hepose 1-phosphate adenyltransferase | ATP + D-Glycero-D-manno-heptose1-phosphate ⇌ PPi + ADP-D-glycero-D-manno-heptose | cytosol | 2.7.-.-, 2.7.7.- | PA14_66060 | -
ADP-D-glycero-D-manno-heptose epimerase | ADP-D-glycero-D-manno-heptose → ADP-L-glycero-D-manno-heptose | cytosol | 5.1.3.20 | PA14_20890 | -
arabinose-5-phosphate isomerase | D-Arabinose5-phosphate ⇌ D-Ribulose5-phosphate | cytosol | 5.3.1.13 | PA14_57890 | -